CL_bin_11_pep (JianfengLiu1/Biohydrogen_GEMs_iMeta): Glycolysis / Gluconeogenesis
Organism: an organism or community that the file does not name
17 reactions and 19 genes.
The model file names no subsystems; reactions are grouped by the subsystem or pathway that their identifiers have in BiGG, VMH, KEGG or MetaCyc, so a group may be only a fragment of its pathway.

reaction | equation | compartment | EC | gene rule | PMID
ALCD2y: Alcohol dehydrogenase (ethanol, NADP) | Ethanol + Nicotinamide adenine dinucleotide phosphate <=> Acetaldehyde + H+ + Nicotinamide adenine dinucleotide phosphate - reduced | cytosol | 1.1.1.1, 1.1.1.184, 1.1.1.2, 1.1.1.21, 1.1.1.71 | CL_bin_11_GM000063 | -
ENO: Enolase | D-Glycerate 2-phosphate <=> H2O + Phosphoenolpyruvate | cytosol | 4.2.1.11 | CL_bin_11_GM000717 | -
PYK: Pyruvate kinase | ADP + H+ + Phosphoenolpyruvate => ATP + Pyruvate | cytosol | 2.7.1.40 | CL_bin_11_GM000499 or CL_bin_11_GM002059 | -
PDH: Pyruvate dehydrogenase | Coenzyme A + Nicotinamide adenine dinucleotide + Pyruvate => Acetyl-CoA + CO2 + Nicotinamide adenine dinucleotide - reduced | cytosol | 1.2.1.51, 1.2.4.1, 1.8.1.4, 2.3.1.12 | CL_bin_11_GM000092 or CL_bin_11_GM000678 | -
POR_syn: Pyruvate-ferredoxin oxidoreductase | Coenzyme A + 2 Oxidized ferredoxin + Pyruvate => Acetyl-CoA + CO2 + 2 Reduced ferredoxin + H+ | cytosol | 1.2.7.1, 1.2.7.11 | CL_bin_11_GM002506 | -
GCCc: Glycine-cleavage complex | Dihydrolipolprotein H2S2X + Nicotinamide adenine dinucleotide => H+ + Lipoylprotein S2X + Nicotinamide adenine dinucleotide - reduced | cytosol | 1.8.1.4 | CL_bin_11_GM001843 and CL_bin_11_GM001844 | -
HEX1: Hexokinase (D-glucose:ATP) | ATP + D-Glucose => ADP + D-Glucose 6-phosphate + H+ | cytosol | 2.7.1.1, 2.7.1.2 | CL_bin_11_GM001444 or CL_bin_11_GM001696 | -
PGI: Glucose-6-phosphate isomerase | D-Glucose 6-phosphate <=> D-Fructose 6-phosphate | cytosol | 5.3.1.9 | CL_bin_11_GM001557 | -
F6PA: Fructose 6-phosphate aldolase | D-Fructose 6-phosphate <=> Dihydroxyacetone + Glyceraldehyde 3-phosphate | cytosol | 4.1.2 | - | -
FBA: Fructose-bisphosphate aldolase | D-Fructose 1,6-bisphosphate <=> Dihydroxyacetone phosphate + Glyceraldehyde 3-phosphate | cytosol | 4.1.2.13 | CL_bin_11_GM000839 | -
TPI: Triose-phosphate isomerase | Dihydroxyacetone phosphate <=> Glyceraldehyde 3-phosphate | cytosol | 5.3.1.1 | CL_bin_11_GM001381 or CL_bin_11_GM001382 | -
GAPD: Glyceraldehyde-3-phosphate dehydrogenase | Glyceraldehyde 3-phosphate + Nicotinamide adenine dinucleotide + Phosphate <=> 3-Phospho-D-glyceroyl phosphate + H+ + Nicotinamide adenine dinucleotide - reduced | cytosol | 1.2.1.12, 1.2.1.59 | CL_bin_11_GM001383 | -
GAPDi_nadp: Glyceraldehyde-3-phosphate dehydrogenase (NAD(P)+) (phosphorylating) | 3-Phospho-D-glyceroyl phosphate + H+ + Nicotinamide adenine dinucleotide phosphate - reduced => Glyceraldehyde 3-phosphate + Nicotinamide adenine dinucleotide phosphate + Phosphate | cytosol | 1.2.1.13, 1.2.1.59 | CL_bin_11_GM001383 | -
PGK: Phosphoglycerate kinase | 3-Phospho-D-glycerate + ATP <=> 3-Phospho-D-glyceroyl phosphate + ADP | cytosol | 2.7.2.3 | CL_bin_11_GM001382 | -
PFK: Phosphofructokinase | ATP + D-Fructose 6-phosphate => ADP + D-Fructose 1,6-bisphosphate + H+ | cytosol | 2.7.1.11 | CL_bin_11_GM000352 | -
PEPCK_re: Phosphoenolpyruvate carboxykinase (GTP) | GTP + Oxaloacetate => CO2 + GDP + Phosphoenolpyruvate | cytosol | 4.1.1.32 | CL_bin_11_GM000501 | -
PGM: Phosphoglycerate mutase | D-Glycerate 2-phosphate <=> 3-Phospho-D-glycerate | cytosol | 5.4.2.1, 5.4.2.11, 5.4.2.12 | CL_bin_11_GM000785 | -

Genes: CL_bin_11_GM000063, CL_bin_11_GM000717, CL_bin_11_GM000839, CL_bin_11_GM001383, CL_bin_11_GM001843, CL_bin_11_GM001844, CL_bin_11_GM001444, CL_bin_11_GM001696, CL_bin_11_GM000092, CL_bin_11_GM000678, CL_bin_11_GM000501, CL_bin_11_GM000352, CL_bin_11_GM001557, CL_bin_11_GM001382, CL_bin_11_GM000785, CL_bin_11_GM002506, CL_bin_11_GM000499, CL_bin_11_GM002059, CL_bin_11_GM001381